Recon2.2_FBC_gene_names_fixed (PhysiCelldFBA/dfba_sbml_models): Fatty acid synthesis
Organism: an organism or community that the file does not name
68 reactions and 18 genes.
The model file names no subsystems; reactions are grouped by the subsystem or pathway that their identifiers have in BiGG, VMH, KEGG or MetaCyc, so a group may be only a fragment of its pathway.

1. fatty acid synthase  Polyunsaturated fatty acid biosynthesis EC:2.3.1.85 (r1315)
   3-Hydroxystearoyl-ACP <=> (2E)-Octadecenoyl-ACP + H2O  (cytoplasm)
   Genes: HGNC_3594

2. RE0344 (RE0344M), EC 3.1.2.2
   H2O + stearoyl-CoA(4-) <=> coenzyme A(4-) + H+ + stearate  (mitochondrion)
   Genes: HGNC_18431 or HGNC_24157

3. RE0577 (RE0577M)
   icosanoyl-CoA + H2O <=> arachidate + coenzyme A(4-) + H+  (mitochondrion)
   Genes: HGNC_18431 or HGNC_24157

4. RE0578 (RE0578M)
   behenoyl-CoA(4-) + H2O <=> coenzyme A(4-) + behenate + H+  (mitochondrion)
   Genes: HGNC_18431 or HGNC_24157

5. RE0579 (RE0579M)
   H2O + tetracosanoyl-CoA(4-) <=> coenzyme A(4-) + H+ + lignocerate  (mitochondrion)
   Genes: HGNC_18431 or HGNC_24157

6. RE0569 (RE0569E)
   icosanoyl-CoA + H+ + malonyl-CoA(5-) => 3-oxodocosanoyl-CoA + CO2 + coenzyme A(4-)  (extracellular space)

7. RE0572 (RE0572N), EC 1.3.1.93
   trans-docos-2-enoyl-CoA + H+ + NADPH(4-) <=> behenoyl-CoA(4-) + NADP(3-)  (nucleus)

8. RE0573 (RE0573N), EC 2.3.1.199
   behenoyl-CoA(4-) + H+ + malonyl-CoA(5-) => 3-oxotetracosanoyl-CoA + CO2 + coenzyme A(4-)  (nucleus)

9. RE0574 (RE0574C), EC 1.1.1.330
   3-oxotetracosanoyl-CoA + H+ + NADPH(4-) <=> 3-hydroxytetracosanoyl-CoA + NADP(3-)  (cytoplasm)

10. RE0575 (RE0575C)
   3-hydroxytetracosanoyl-CoA <=> trans-tetracos-2-enoyl-CoA + H2O  (cytoplasm)

11. RE0576 (RE0576C)
   trans-tetracos-2-enoyl-CoA + H+ + NADPH(4-) <=> NADP(3-) + tetracosanoyl-CoA(4-)  (cytoplasm)

12. RE0566 (RE0566C)
   3-oxoicosanoyl-CoA + H+ + NADPH(4-) <=> 3-hydroxyicosanoyl-CoA + NADP(3-)  (cytoplasm)

13. RE0567 (RE0567C)
   3-hydroxyicosanoyl-CoA <=> trans-eicos-2-enoyl-CoA + H2O  (cytoplasm)

14. RE0568 (RE0568C)
   trans-eicos-2-enoyl-CoA + H+ + NADPH(4-) <=> icosanoyl-CoA + NADP(3-)  (cytoplasm)

15. RE0569 (RE0569C)
   icosanoyl-CoA + H+ + malonyl-CoA(5-) => 3-oxodocosanoyl-CoA + CO2 + coenzyme A(4-)  (cytoplasm)
   Genes: HGNC_14415 or HGNC_14416 or HGNC_15829 or HGNC_21308

16. RE0570 (RE0570C), EC 1.1.1.330
   3-oxodocosanoyl-CoA + H+ + NADPH(4-) <=> 3-hydroxydocosanoyl-CoA + NADP(3-)  (cytoplasm)

17. RE0571 (RE0571C), EC 4.2.1.134
   3-hydroxydocosanoyl-CoA <=> trans-docos-2-enoyl-CoA + H2O  (cytoplasm)

18. RE0581 (RE0581C), EC 1.1.1.211, 1.1.1.330
   3-oxooctadecanoyl-CoA + H+ + NADPH(4-) <=> 3-hydroxyoctadecanoyl-CoA + NADP(3-)  (cytoplasm)

19. RE3227 (RE3227C)
   3-oxo-11-cis-eicosenoyl-CoA + H+ + NADPH(4-) <=> 3(S)-hydroxy-11-cis-eicosenoyl-CoA + NADP(3-)  (cytoplasm)

20. RE3228 (RE3228C)
   3(S)-hydroxy-11-cis-eicosenoyl-CoA <=> trans,cis-2,11-eicosadienoyl-CoA + H2O  (cytoplasm)

21. RE3229 (RE3229C)
   trans,cis-2,11-eicosadienoyl-CoA + H+ + NADPH(4-) <=> 11-cis-eicosenoyl-CoA + NADP(3-)  (cytoplasm)

22. RE3225 (RE3225C)
   11-cis-eicosenoyl-CoA + H+ + malonyl-CoA(5-) => 3-oxo-13cis-docosenoyl-CoA + CO2 + coenzyme A(4-)  (cytoplasm)
   Genes: HGNC_14415 or HGNC_14416 or HGNC_15829 or HGNC_21308

23. RE3230 (RE3230C)
   3-oxo-13cis-docosenoyl-CoA + H+ + NADPH(4-) <=> 3(S)-hydroxy-13cis-docosenoyl-CoA + NADP(3-)  (cytoplasm)

24. RE3231 (RE3231C)
   3(S)-hydroxy-13cis-docosenoyl-CoA <=> trans,cis-2,13-docosadienoyl-CoA + H2O  (cytoplasm)

25. RE3232 (RE3232C)
   trans,cis-2,13-docosadienoyl-CoA + H+ + NADPH(4-) <=> cis-13-docosenoyl-CoA + NADP(3-)  (cytoplasm)

26. RE3226 (RE3226C)
   cis-13-docosenoyl-CoA + H+ + malonyl-CoA(5-) => 3-oxo-cis-15-tetracosaenoyl-CoA + CO2 + coenzyme A(4-)  (cytoplasm)
   Genes: HGNC_14415 or HGNC_14416 or HGNC_15829 or HGNC_21308

27. RE3234 (RE3234C)
   3-oxo-cis-15-tetracosaenoyl-CoA + H+ + NADPH(4-) <=> 3(S)-hydroxy-cis-15-tetracosaenoyl-CoA + NADP(3-)  (cytoplasm)

28. RE3235 (RE3235C)
   3(S)-hydroxy-cis-15-tetracosaenoyl-CoA <=> trans,cis-2,15-tetracosadienoyl-CoA + H2O  (cytoplasm)

29. RE3236 (RE3236C)
   trans,cis-2,15-tetracosadienoyl-CoA + H+ + NADPH(4-) <=> NADP(3-) + (15Z)-tetracosenoyl-CoA(4-)  (cytoplasm)

30. RE3242 (RE3242C)
   3-oxo-cis-9-octadecenoyl-CoA + H+ + NADPH(4-) <=> 3(S)-hydroxy-cis-9-octadecenoyl-CoA + NADP(3-)  (cytoplasm)

31. RE3243 (RE3243C)
   3(S)-hydroxy-cis-9-octadecenoyl-CoA <=> trans,cis-2,9-octadecadienoyl-CoA + H2O  (cytoplasm)

32. RE3244 (RE3244C)
   trans,cis-2,9-octadecadienoyl-CoA + H+ + NADPH(4-) <=> NADP(3-) + oleoyl-CoA(4-)  (cytoplasm)

33. RE3224 (RE3224C)
   H+ + malonyl-CoA(5-) + oleoyl-CoA(4-) => 3-oxo-11-cis-eicosenoyl-CoA + CO2 + coenzyme A(4-)  (cytoplasm)
   Genes: HGNC_14415 or HGNC_14416 or HGNC_15829 or HGNC_21308

34. fatty-acid--CoA ligase (myristate, n-C14:0) (FACOAL140i)
   ATP(4-) + coenzyme A(4-) + myristate => AMP(2-) + diphosphate(3-) + myristoyl-CoA(4-)  (cytoplasm)
   Genes: HGNC_3570

35. fatty-acid--CoA ligase (palmitate, n-C16:0) (FACOAL160i)
   ATP(4-) + coenzyme A(4-) + palmitate => AMP(2-) + palmitoyl-CoA(4-) + diphosphate(3-)  (cytoplasm)
   Genes: HGNC_3571 or HGNC_3569 or HGNC_3570 or HGNC_3570 or HGNC_16496 or HGNC_16496

36. fatty-acid--CoA ligase (stearate, n-C18:0) (FACOAL180i)
   ATP(4-) + coenzyme A(4-) + stearate => AMP(2-) + diphosphate(3-) + stearoyl-CoA(4-)  (cytoplasm)
   Genes: HGNC_3571 or HGNC_3569 or HGNC_3570 or HGNC_3570 or HGNC_16496 or HGNC_16496

37. RE0565 (RE0565C), EC 2.3.1.199
   H+ + malonyl-CoA(5-) + stearoyl-CoA(4-) => 3-oxoicosanoyl-CoA + CO2 + coenzyme A(4-)  (cytoplasm)
   Genes: HGNC_14415 or HGNC_14416 or HGNC_15829 or HGNC_21308

38. C181 fatty acid activation (FACOAL181i)
   ATP(4-) + coenzyme A(4-) + oleate => AMP(2-) + oleoyl-CoA(4-) + diphosphate(3-)  (cytoplasm)
   Genes: HGNC_24174 or HGNC_3569 or HGNC_3570 or HGNC_3571

39. RE0578 (RE0578C)
   behenoyl-CoA(4-) + H2O <=> coenzyme A(4-) + behenate + H+  (cytoplasm)
   Genes: HGNC_33128 or HGNC_33159 or HGNC_932

40. RE0579 (RE0579C)
   H2O + tetracosanoyl-CoA(4-) <=> coenzyme A(4-) + H+ + lignocerate  (cytoplasm)
   Genes: HGNC_33128 or HGNC_33159 or HGNC_932

41. RE3237 (RE3237C)
   H2O + (15Z)-tetracosenoyl-CoA(4-) <=> coenzyme A(4-) + H+ + (15Z)-tetracosenoate  (cytoplasm)

42. RE3238 (RE3238C)
   11-cis-eicosenoyl-CoA + H2O <=> gondoic acid + coenzyme A(4-) + H+  (cytoplasm)

43. RE3239 (RE3239C)
   cis-13-docosenoyl-CoA + H2O <=> coenzyme A(4-) + erucic acid  (cytoplasm)

44. RE0577 (RE0577X)
   icosanoyl-CoA + H2O <=> arachidate + coenzyme A(4-) + H+  (peroxisome)
   Genes: HGNC_15919 or HGNC_19748 or HGNC_932

45. RE0578 (RE0578X)
   behenoyl-CoA(4-) + H2O <=> coenzyme A(4-) + behenate + H+  (peroxisome)
   Genes: HGNC_15919 or HGNC_19748 or HGNC_932

46. RE0579 (RE0579X)
   H2O + tetracosanoyl-CoA(4-) <=> coenzyme A(4-) + H+ + lignocerate  (peroxisome)
   Genes: HGNC_15919 or HGNC_19748 or HGNC_932

47. RE0580 (RE0580L), EC 2.3.1.199
   H+ + malonyl-CoA(5-) + palmitoyl-CoA(4-) => 3-oxooctadecanoyl-CoA + CO2 + coenzyme A(4-)  (lysosome)

48. RE0580 (RE0580R), EC 2.3.1.199
   H+ + malonyl-CoA(5-) + palmitoyl-CoA(4-) => 3-oxooctadecanoyl-CoA + CO2 + coenzyme A(4-)  (endoplasmic reticulum)

49. RE0581 (RE0581R), EC 1.1.1.211, 1.1.1.330
   3-oxooctadecanoyl-CoA + H+ + NADPH(4-) <=> 3-hydroxyoctadecanoyl-CoA + NADP(3-)  (endoplasmic reticulum)
   Genes: HGNC_14418

50. RE3227 (RE3227R)
   3-oxo-11-cis-eicosenoyl-CoA + H+ + NADPH(4-) <=> 3(S)-hydroxy-11-cis-eicosenoyl-CoA + NADP(3-)  (endoplasmic reticulum)

51. RE3228 (RE3228R)
   3(S)-hydroxy-11-cis-eicosenoyl-CoA <=> trans,cis-2,11-eicosadienoyl-CoA + H2O  (endoplasmic reticulum)

52. RE3229 (RE3229R)
   trans,cis-2,11-eicosadienoyl-CoA + H+ + NADPH(4-) <=> 11-cis-eicosenoyl-CoA + NADP(3-)  (endoplasmic reticulum)

53. RE3225 (RE3225R)
   11-cis-eicosenoyl-CoA + H+ + malonyl-CoA(5-) => 3-oxo-13cis-docosenoyl-CoA + CO2 + coenzyme A(4-)  (endoplasmic reticulum)
   Genes: HGNC_14416 or HGNC_14418 or HGNC_15829 or HGNC_21308

54. RE3230 (RE3230R)
   3-oxo-13cis-docosenoyl-CoA + H+ + NADPH(4-) <=> 3(S)-hydroxy-13cis-docosenoyl-CoA + NADP(3-)  (endoplasmic reticulum)

55. RE3231 (RE3231R)
   3(S)-hydroxy-13cis-docosenoyl-CoA <=> trans,cis-2,13-docosadienoyl-CoA + H2O  (endoplasmic reticulum)

56. RE3232 (RE3232R)
   trans,cis-2,13-docosadienoyl-CoA + H+ + NADPH(4-) <=> cis-13-docosenoyl-CoA + NADP(3-)  (endoplasmic reticulum)

57. RE3226 (RE3226R)
   cis-13-docosenoyl-CoA + H+ + malonyl-CoA(5-) => 3-oxo-cis-15-tetracosaenoyl-CoA + CO2 + coenzyme A(4-)  (endoplasmic reticulum)
   Genes: HGNC_14416 or HGNC_14418 or HGNC_15829 or HGNC_21308

58. RE3234 (RE3234R)
   3-oxo-cis-15-tetracosaenoyl-CoA + H+ + NADPH(4-) <=> 3(S)-hydroxy-cis-15-tetracosaenoyl-CoA + NADP(3-)  (endoplasmic reticulum)

59. RE3235 (RE3235R)
   3(S)-hydroxy-cis-15-tetracosaenoyl-CoA <=> trans,cis-2,15-tetracosadienoyl-CoA + H2O  (endoplasmic reticulum)

60. RE3236 (RE3236R)
   trans,cis-2,15-tetracosadienoyl-CoA + H+ + NADPH(4-) <=> NADP(3-) + (15Z)-tetracosenoyl-CoA(4-)  (endoplasmic reticulum)

61. RE3242 (RE3242R)
   3-oxo-cis-9-octadecenoyl-CoA + H+ + NADPH(4-) <=> 3(S)-hydroxy-cis-9-octadecenoyl-CoA + NADP(3-)  (endoplasmic reticulum)

62. RE3243 (RE3243R)
   3(S)-hydroxy-cis-9-octadecenoyl-CoA <=> trans,cis-2,9-octadecadienoyl-CoA + H2O  (endoplasmic reticulum)

63. RE3244 (RE3244R)
   trans,cis-2,9-octadecadienoyl-CoA + H+ + NADPH(4-) <=> NADP(3-) + oleoyl-CoA(4-)  (endoplasmic reticulum)

64. RE3224 (RE3224R)
   H+ + malonyl-CoA(5-) + oleoyl-CoA(4-) => 3-oxo-11-cis-eicosenoyl-CoA + CO2 + coenzyme A(4-)  (endoplasmic reticulum)
   Genes: HGNC_14416 or HGNC_14418 or HGNC_15829 or HGNC_21308

65. RE0582 (RE0582N), EC 4.2.1.134
   3-hydroxyoctadecanoyl-CoA <=> H2O + trans-2-octadecenoyl-CoA  (nucleus)

66. RE0583 (RE0583N), EC 1.3.1, 1.3.1.38, 1.3.1.93
   H+ + NADPH(4-) + trans-2-octadecenoyl-CoA => NADP(3-) + stearoyl-CoA(4-)  (nucleus)

67. RE3241 (RE3241C)
   palmitoleoyl-CoA(4-) + H+ + malonyl-CoA(5-) => 3-oxo-cis-9-octadecenoyl-CoA + CO2 + coenzyme A(4-)  (cytoplasm)
   Genes: HGNC_14415 or HGNC_14416 or HGNC_15829 or HGNC_21308

68. RE3241 (RE3241R)
   palmitoleoyl-CoA(4-) + H+ + malonyl-CoA(5-) => 3-oxo-cis-9-octadecenoyl-CoA + CO2 + coenzyme A(4-)  (endoplasmic reticulum)
   Genes: HGNC_14416 or HGNC_14418 or HGNC_15829 or HGNC_21308